One subsystem of AGORA2 Bifidobacterium breve JCM 7017, a genome-scale metabolic model of Bifidobacterium breve JCM 7017, version 2.01: 7 reactions and 1 gene.

1. Ferrochelatase, Cytosol
   Fe2+ + Protoporphyrin → 2 H+ + Protoheme  (cytosol)

2. glutamate-1-semialdehyde aminotransferase, EC 5.4.3.8
   L-Glutamate 1-semialdehyde ⇌ 5-Amino-4-oxopentanoate  (cytosol)

3. Porphobilinogen Synthase, EC 4.2.1.24
   2 5-Amino-4-oxopentanoate → 2 H2O + H+ + Porphobilinogen  (cytosol)

4. Hydroxymethylbilane Synthase, EC 2.5.1.61, 4.3.1.8
   H2O + 4 Porphobilinogen → Hydroxymethylbilane + 4 Ammonium  (cytosol)

5. Uroporphyrinogen-Iii Synthase, EC 4.2.1.75
   Hydroxymethylbilane → H2O + Uroporphyrinogen III  (cytosol)

6. Uroporphyrinogen Decarboxylase (Uroporphyrinogen Iii), EC 4.1.1.37
   4 H+ + Uroporphyrinogen III → 4 CO2 + Coproporphyrinogen III  (cytosol)

7. Coproporphyrinogen Oxidase (O2 Required), EC 1.3.3.3
   Coproporphyrinogen III + 2 H+ + O2 → 2 CO2 + 2 H2O + Protoporphyrinogen IX  (cytosol)
   Genes: B7017_RS05255

Subsystem: Heme synthesis